Oxidative Phosphorylation in Shigella flexneri 2a str. 2457T
Subsystem of Shigella flexneri 2a str. 2457T (cnapy-org/metabolic-pathway-maps), a genome-scale metabolic model of Shigella flexneri 2a str. 2457T. It holds 49 reactions and 78 genes.

1. ATP synthase (four protons for one ATP) (periplasm) (ATPS4rpp), EC 3.6.3.14
   ADP [cytosol] + 4 H+ [periplasm] + Phosphate [cytosol] ⇌ ATP [cytosol] + H2O [cytosol] + 3 H+ [cytosol]
   Genes: (atpA [S3954] and atpD [S3956] and atpC [S3957] and atpG [S3955] and atpH [S3953] and atpE [S3951] and atpF [S3952] and atpB [S3950] and atpI [S3949]) or (atpB [S3950] and atpF [S3952] and atpE [S3951] and atpH [S3953] and atpG [S3955] and atpC [S3957] and atpD [S3956] and atpA [S3954])

2. Gamma-butyrobetainyl-CoA: carnitine CoA transferase (CRNBTCT), EC 2.8.3.21
   Gamma-butyrobetainyl-CoA + L-Carnitine ⇌ L-Carnitinyl-CoA + Gamma-butyrobetaine  (cytosol)
   Genes: caiB [S0037]

3. Carnitine-CoA racemase (CRNCAR), EC 5.1.1
   L-Carnitinyl-CoA ⇌ D-carnitinyl-CoA  (cytosol)
   Genes: caiD [S0035]

4. Crotonobetainyl-CoA: carnitine CoA transferase (CRNCBCT), EC 2.8.3.21
   L-Carnitine + Crotonobetainyl-CoA ⇌ L-Carnitinyl-CoA + Crotonobetaine  (cytosol)
   Genes: caiB [S0037]

5. Carnityl-CoA dehydratse (CRNCDH), EC 4.2.1.149
   L-Carnitinyl-CoA ⇌ Crotonobetainyl-CoA + H2O  (cytosol)
   Genes: caiD [S0035]

6. Crotonobetaine-CoA Ligase (CTBTCAL2)
   ATP + Coenzyme A + Crotonobetaine → ADP + Crotonobetainyl-CoA + Phosphate  (cytosol)
   Genes: caiC [S0036]

7. Carnitine-CoA Ligase (CRNCAL2)
   ATP + Coenzyme A + L-Carnitine → ADP + L-Carnitinyl-CoA + Phosphate  (cytosol)
   Genes: caiC [S0036]

8. D-Carnitine-CoA Ligase (CRNDCAL2)
   ATP + Coenzyme A + D-Carnitine → ADP + D-carnitinyl-CoA + Phosphate  (cytosol)
   Genes: caiC [S0036]

9. Cytochrome oxidase bd (ubiquinol-8: 2 protons) (periplasm) (CYTBDpp)
   2 H+ [cytosol] + 0.5 O2 [cytosol] + Ubiquinol-8 [cytosol] → H2O [cytosol] + 2 H+ [periplasm] + Ubiquinone-8 [cytosol]
   Genes: (appC [S1046] and appB [S1047]) or (cydA [S0577] and cydB [S0576])

10. Formate dehydrogenase (quinone-8) (periplasm) (FDH4pp)
   Formate [periplasm] + 2 H+ [cytosol] + Ubiquinone-8 [cytosol] → CO2 [periplasm] + H+ [periplasm] + Ubiquinol-8 [cytosol]
   Genes: (fdoH [S3779] and fdoI [S3780] and fdnG [S1884]) or (fdnH [S1883] and fdnG [S1884] and fdnI [S1882])

11. Glycerol-3-phosphate dehydrogenase (ubiquinone-8) (G3PD5)
   Glycerol 3-phosphate + Ubiquinone-8 → Dihydroxyacetone phosphate + Ubiquinol-8  (cytosol)
   Genes: (glpB [S2457] and glpA [S2456] and glpC [S2458]) or glpD [S4316]

12. Glucose dehydrogenase (ubiquinone-8 as acceptor) (periplasm) (GLCDpp)
   D-Glucose [periplasm] + H2O [periplasm] + Ubiquinone-8 [cytosol] → D-Gluconate [periplasm] + H+ [periplasm] + Ubiquinol-8 [cytosol]
   Genes: gcd [S0123]

13. Hydrogenase (ubiquinone-8: 2 protons) (periplasm) (HYD1pp)
   H2 [cytosol] + 2 H+ [cytosol] + Ubiquinone-8 [cytosol] → 2 H+ [periplasm] + Ubiquinol-8 [cytosol]
   Genes: (hyaB [S1041] and hyaA [S1040] and hyaC [S1042]) or (hybA [S3244] and hybC [S3242] and hybB [S3243] and S3245)

14. L-Lactate dehydrogenase (ubiquinone) (L_LACD2), EC 1.1.2.3
   L-Lactate + Ubiquinone-8 → Pyruvate + Ubiquinol-8  (cytosol)
   Genes: lldD [S4124] or (ykgF [S0280] and ykgE [S0281] and ykgG [S0279])

15. Pyruvate oxidase (POX)
   H2O + Pyruvate + Ubiquinone-8 → Acetate + CO2 + Ubiquinol-8  (cytosol)
   Genes: poxB [S0867]

16. D-lactate dehydrogenase (LDH_D2)
   D-Lactate + Ubiquinone-8 → Pyruvate + Ubiquinol-8  (cytosol)
   Genes: dld [S2347]

17. NADH dehydrogenase (ubiquinone-8 & 3 protons) (periplasm) (NADH16pp), EC 1.6.5.3
   4 H+ [cytosol] + Nicotinamide adenine dinucleotide - reduced [cytosol] + Ubiquinone-8 [cytosol] → 3 H+ [periplasm] + Nicotinamide adenine dinucleotide [cytosol] + Ubiquinol-8 [cytosol]
   Genes: nuoB [S2498] and nuoE [S2496] and nuoG [S2494] and nuoI [S2492] and nuoK [S2490] and nuoM [S2488] and nuoN [S2487] and nuoL [S2489] and nuoJ [S2491] and nuoH [S2493] and nuoF [S2495] and nuoC [S2497] and nuoA [S2499]

18. NADH dehydrogenase (ubiquinone-8 ) (NADH5)
   H+ + Nicotinamide adenine dinucleotide - reduced + Ubiquinone-8 → Nicotinamide adenine dinucleotide + Ubiquinol-8  (cytosol)
   Genes: ndh [S1193]

19. NADPH Quinone Reductase (Ubiquinone-8) (NADPHQR2)
   H+ + Nicotinamide adenine dinucleotide phosphate - reduced + Ubiquinone-8 → Nicotinamide adenine dinucleotide phosphate + Ubiquinol-8  (cytosol)
   Genes: mdaB [S3273]

20. NAD transhydrogenase (NADTRHD), EC 1.6.1.1, 1.6.1.2, 1.6.1.3
   Nicotinamide adenine dinucleotide + Nicotinamide adenine dinucleotide phosphate - reduced → Nicotinamide adenine dinucleotide - reduced + Nicotinamide adenine dinucleotide phosphate  (cytosol)
   Genes: udhA [S3700] or (pntB [S1755] and pntA [S1756])

21. Nitrate reductase (Ubiquinol-8) (periplasm) (NO3R1pp)
   2 H+ [cytosol] + Nitrate [cytosol] + Ubiquinol-8 [cytosol] → H2O [cytosol] + 2 H+ [periplasm] + Nitrite [cytosol] + Ubiquinone-8 [cytosol]
   Genes: narJ [S1313] and narG [S1311] and narH [S1312] and narI [S1314]

22. Nitrite Reductase (NADH) (NTRIR2x), EC 1.7.1.15, 1.7.1.4
   5 H+ + 3 Nicotinamide adenine dinucleotide - reduced + Nitrite → 2 H2O + 3 Nicotinamide adenine dinucleotide + Ammonium  (cytosol)
   Genes: nirB [S4379] and nirD [S4378]

23. Polyphosphate kinase (PPK2r)
   ATP + Diphosphate ⇌ ADP + Inorganic triphosphate  (cytosol)
   Genes: ppk [S2694]

24. Polyphosphate kinase (PPKr)
   ATP + Phosphate ⇌ ADP + Diphosphate  (cytosol)
   Genes: ppk [S2694]

25. Quinol monooxygenase (Ubiquinol-8) (QMO2)
   2 O2 + Ubiquinol-8 → 2 H+ + 2 Superoxide anion + Ubiquinone-8  (cytosol)
   Genes: ygiN [S3274]

26. Succinate dehydrogenase (irreversible) (SUCDi)
   Ubiquinone-8 + Succinate → Fumarate + Ubiquinol-8  (cytosol)
   Genes: sdhA [S0587] and sdhC [S0589] and sdhD [S0588] and sdhB [S0586]

27. NAD(P) transhydrogenase (periplasm) (THD2pp), EC 1.6.1.1
   2 H+ [periplasm] + Nicotinamide adenine dinucleotide - reduced [cytosol] + Nicotinamide adenine dinucleotide phosphate [cytosol] → 2 H+ [cytosol] + Nicotinamide adenine dinucleotide [cytosol] + Nicotinamide adenine dinucleotide phosphate - reduced [cytosol]
   Genes: pntB [S1755] and pntA [S1756]

28. Thioredoxin reductase (NADPH) (TRDR), EC 1.6.4.5, 1.8.1.9
   H+ + Nicotinamide adenine dinucleotide phosphate - reduced + Oxidized thioredoxin → Nicotinamide adenine dinucleotide phosphate + Reduced thioredoxin  (cytosol)
   Genes: (trxA [S3905] and trxB [S0888]) or (trxB [S0888] and trxC [S2817])

29. Cytochrome oxidase bd (menaquinol-8: 2 protons) (periplasm) (CYTBD2pp)
   2 H+ [cytosol] + Menaquinol 8 [cytosol] + 0.5 O2 [cytosol] → H2O [cytosol] + 2 H+ [periplasm] + Menaquinone 8 [cytosol]
   Genes: appC [S1046] and appB [S1047]

30. Formate Dehydrogenase (menaquinone-8) (periplasm) (FDH5pp)
   Formate [periplasm] + 2 H+ [cytosol] + Menaquinone 8 [cytosol] → CO2 [periplasm] + H+ [periplasm] + Menaquinol 8 [cytosol]
   Genes: (fdnH [S1883] and fdnG [S1884] and fdnI [S1882]) or (fdoH [S3779] and fdoI [S3780] and fdnG [S1884])

31. Dimethyl sulfoxide reductase (Menaquinol 8) (DMSOR1)
   Dimethyl sulfoxide + Menaquinol 8 → Dimethyl sulfide + H2O + Menaquinone 8  (cytosol)
   Genes: S1742 and ynfE and ynfF and S1743

32. Glycerol-3-phosphate dehydrogenase (menaquinone-8) (G3PD6)
   Glycerol 3-phosphate + Menaquinone 8 → Dihydroxyacetone phosphate + Menaquinol 8  (cytosol)
   Genes: glpB [S2457] and glpA [S2456] and glpC [S2458]

33. Dimethyl sulfoxide reductase (Menaquinol 8) (periplasm) (DMSOR1pp)
   Dimethyl sulfoxide [periplasm] + Menaquinol 8 [cytosol] → Dimethyl sulfide [periplasm] + H2O [periplasm] + Menaquinone 8 [cytosol]
   Genes: bisZ [S2003] and yecK [S2004]

34. Hydrogenase (menaquinone8: 2 protons) (periplasm) (HYD2pp)
   H2 [cytosol] + 2 H+ [cytosol] + Menaquinone 8 [cytosol] → 2 H+ [periplasm] + Menaquinol 8 [cytosol]
   Genes: (hyaB [S1041] and hyaA [S1040] and hyaC [S1042]) or (hybA [S3244] and hybC [S3242] and hybB [S3243] and S3245)

35. Nitrate reductase (Menaquinol-8) (periplasm) (NO3R2pp)
   2 H+ [cytosol] + Menaquinol 8 [cytosol] + Nitrate [cytosol] → H2O [cytosol] + 2 H+ [periplasm] + Menaquinone 8 [cytosol] + Nitrite [cytosol]
   Genes: narJ [S1313] and narG [S1311] and narH [S1312] and narI [S1314]

36. L-Lactate dehydrogenase (menaquinone) (L_LACD3), EC 1.1.2.3
   L-Lactate + Menaquinone 8 → Menaquinol 8 + Pyruvate  (cytosol)
   Genes: lldD [S4124] or (ykgF [S0280] and ykgE [S0281] and ykgG [S0279])

37. Quinol monooxygenase (menaquinol 8) (QMO3)
   Menaquinol 8 + 2 O2 → 2 H+ + Menaquinone 8 + 2 Superoxide anion  (cytosol)
   Genes: ygiN [S3274]

38. NADH dehydrogenase (menaquinone-8 & 0 protons) (NADH10)
   H+ + Menaquinone 8 + Nicotinamide adenine dinucleotide - reduced → Menaquinol 8 + Nicotinamide adenine dinucleotide  (cytosol)
   Genes: ndh [S1193]

39. Trimethylamine N-oxide reductase (menaquinol 8) (TMAOR1)
   H+ + Menaquinol 8 + Trimethylamine N-oxide → H2O + Menaquinone 8 + Trimethylamine  (cytosol)
   Genes: S1742 and ynfE and ynfF and S1743

40. NADH dehydrogenase (menaquinone-8 & 3 protons) (periplasm) (NADH17pp), EC 1.6.5.3
   4 H+ [cytosol] + Menaquinone 8 [cytosol] + Nicotinamide adenine dinucleotide - reduced [cytosol] → 3 H+ [periplasm] + Menaquinol 8 [cytosol] + Nicotinamide adenine dinucleotide [cytosol]
   Genes: nuoB [S2498] and nuoE [S2496] and nuoG [S2494] and nuoI [S2492] and nuoK [S2490] and nuoM [S2488] and nuoN [S2487] and nuoL [S2489] and nuoJ [S2491] and nuoH [S2493] and nuoF [S2495] and nuoC [S2497] and nuoA [S2499]

41. Trimethylamine N-oxide reductase (menaquinol 8) (periplasm) (TMAOR1pp)
   H+ [periplasm] + Menaquinol 8 [cytosol] + Trimethylamine N-oxide [periplasm] → H2O [periplasm] + Menaquinone 8 [cytosol] + Trimethylamine [periplasm]
   Genes: bisZ [S2003] and yecK [S2004]

42. NADPH Quinone Reductase (Menaquinone-8) (NADPHQR3)
   H+ + Menaquinone 8 + Nicotinamide adenine dinucleotide phosphate - reduced → Menaquinol 8 + Nicotinamide adenine dinucleotide phosphate  (cytosol)
   Genes: mdaB [S3273]

43. Dimethyl sulfoxide reductase (Demethylmenaquinol 8) (periplasm) (DMSOR2pp)
   2-Demethylmenaquinol 8 [cytosol] + Dimethyl sulfoxide [periplasm] → 2-Demethylmenaquinone 8 [cytosol] + Dimethyl sulfide [periplasm] + H2O [periplasm]
   Genes: bisZ [S2003] and yecK [S2004]

44. Glycerol-3-phosphate dehydrogenase (demethylmenaquinone-8) (G3PD7), EC 1.1.99.5
   2-Demethylmenaquinone 8 + Glycerol 3-phosphate → 2-Demethylmenaquinol 8 + Dihydroxyacetone phosphate  (cytosol)
   Genes: glpB [S2457] and glpA [S2456] and glpC [S2458]

45. Trimethylamine N-oxide reductase (demethylmenaquinol 8) (periplasm) (TMAOR2pp)
   2-Demethylmenaquinol 8 [cytosol] + H+ [periplasm] + Trimethylamine N-oxide [periplasm] → 2-Demethylmenaquinone 8 [cytosol] + H2O [periplasm] + Trimethylamine [periplasm]
   Genes: bisZ [S2003] and yecK [S2004]

46. Hydrogenase (Demethylmenaquinone-8: 2 protons) (periplasm) (HYD3pp), EC 1.18.99.1
   2-Demethylmenaquinone 8 [cytosol] + H2 [cytosol] + 2 H+ [cytosol] → 2-Demethylmenaquinol 8 [cytosol] + 2 H+ [periplasm]
   Genes: (hyaB [S1041] and hyaA [S1040] and hyaC [S1042]) or (hybA [S3244] and hybC [S3242] and hybB [S3243] and S3245)

47. NADH dehydrogenase (demethylmenaquinone-8 & 3 protons) (periplasm) (NADH18pp), EC 1.6.5.3
   2-Demethylmenaquinone 8 [cytosol] + 4 H+ [cytosol] + Nicotinamide adenine dinucleotide - reduced [cytosol] → 2-Demethylmenaquinol 8 [cytosol] + 3 H+ [periplasm] + Nicotinamide adenine dinucleotide [cytosol]
   Genes: nuoB [S2498] and nuoE [S2496] and nuoG [S2494] and nuoI [S2492] and nuoK [S2490] and nuoM [S2488] and nuoN [S2487] and nuoL [S2489] and nuoJ [S2491] and nuoH [S2493] and nuoF [S2495] and nuoC [S2497] and nuoA [S2499]

48. NADH dehydrogenase (demethylmenaquinone-8 & 0 protons) (NADH9)
   2-Demethylmenaquinone 8 + H+ + Nicotinamide adenine dinucleotide - reduced → 2-Demethylmenaquinol 8 + Nicotinamide adenine dinucleotide  (cytosol)
   Genes: ndh [S1193]

49. NADPH Quinone Reductase (2-Demethylmenaquinone-8) (NADPHQR4)
   2-Demethylmenaquinone 8 + H+ + Nicotinamide adenine dinucleotide phosphate - reduced → 2-Demethylmenaquinol 8 + Nicotinamide adenine dinucleotide phosphate  (cytosol)
   Genes: mdaB [S3273]